One subsystem of Path2Models BMID000000142305, a genome-scale metabolic model of [Eubacterium] cylindroides T2-87: 6 reactions and 5 genes.
The model assigns no subsystems; reactions are grouped by the KEGG pathway of their KEGG reaction, so a group may be only a fragment of its pathway. Arrows are two-way because the pipeline did not curate directions.

reaction | equation | compartment | EC | gene rule | PMID
isocitrate hydro-lyase (cis-aconitate-forming) | H2O + cis-aconitate(3-) <-> isocitrate(3-) | intracellular | 4.2.1.3 | EC1_10620 | -
citrate hydro-lyase (cis-aconitate-forming) | H2O + cis-aconitate(3-) <-> citrate | intracellular | 4.2.1.3, 4.2.1.4 | EC1_10620 | -
acetyl-CoA:oxaloacetate C-acetyltransferase (thioester-hydrolysing) | H2O + acetyl-CoA(4-) + oxaloacetate <-> H(+) + CoA + citrate | intracellular | 2.3.3.1, 2.3.3.3, 4.1.3.7 | EC1_10630 | -
acetyl-CoA:oxaloacetate C-acetyltransferase [(pro-S)-carboxymethyl-forming, ADP-phosphorylating] | CoA + citrate + ATP <-> acetyl-CoA(4-) + oxaloacetate + ADP + phosphate | intracellular | 2.3.3.8, 4.1.3.6 | EC1_10630 | -
pyruvate:ferredoxin 2-oxidoreductase (CoA-acetylating) | H(+) + CO(2) + reduced ferredoxin + acetyl-CoA(4-) <-> CoA + oxidized ferredoxin + pyruvate | intracellular | 1.2.7.-, 1.2.7.1 | EC1_17640 or EC1_01630 | -
pyruvate:thiamin diphosphate acetaldehydetransferase (decarboxylating) | H(+) + H(+) + pyruvate + Thiamine diphosphate <-> CO(2) + 2-Hydroxyethyl-ThPP | intracellular | 1.2.4.1, 2.2.1.6, 4.1.1.1 | EC1_15120 | -

Subsystem: Citrate cycle (TCA cycle)